Path2Models BMID000000140249: Terpenoid backbone biosynthesis
Organism: Granulicella mallensis (strain ATCC BAA-1857 / DSM 23137 / MP5ACTX8)
16 reactions and 12 genes.
The model assigns no subsystems; reactions are grouped by the KEGG pathway of their KEGG reaction, so a group may be only a fragment of its pathway. Arrows are two-way because the pipeline did not curate directions.

reaction | equation | compartment | EC | gene rule | PMID
Acetyl-CoA:acetyl-CoA C-acetyltransferase | CoA + acetoacetyl-CoA(4-) ⇌ 2 acetyl-CoA(4-) | intracellular | 2.3.1.16, 2.3.1.9 | AciX8_1188 | -
1-Deoxy-D-xylulose-5-phosphate pyruvate-lyase (carboxylating) | H(+) + pyruvate + D-glyceraldehyde 3-phosphate ⇌ CO(2) + 1-deoxy-D-xylulose 5-phosphate(2-) | intracellular | 2.2.1.7 | AciX8_3892 | -
1-Deoxy-D-xylulose-5-phosphate isomeroreductase | H(+) + NADPH + 1-deoxy-D-xylulose 5-phosphate(2-) ⇌ 2-C-methyl-D-erythritol 4-phosphate(2-) + NADP(+) | intracellular | 1.1.1.267 | AciX8_3854 | -
CTP: 2-C-Methyl-D-erythritol 4-phosphate cytidylyltransferase | H(+) + diphosphate(3-) + 4-CDP-2-C-methyl-D-erythritol(2-) ⇌ H(+) + 2-C-methyl-D-erythritol 4-phosphate(2-) + CTP(3-) | intracellular | 2.7.7.60 | AciX8_3912 | -
dimethyallyl diphosphate:NADP+ oxidoreductase | Dimethylallyl diphosphate + H2O + NADP(+) ⇌ H(+) + NADPH + 1-hydroxy-2-methyl-2-(E)-butenyl 4-diphosphate | intracellular | 1.17.1.2 | AciX8_1345 | -
(E)-4-hydroxy-3-methylbut-2-en-1-yl-diphosphate:oxidized ferredoxin oxidoreductase (hydrating) | H(+) + 2-C-methyl-D-erythritol 2,4-cyclic diphosphate(2-) + 2 reduced ferredoxin ⇌ 2 oxidized ferredoxin + H2O + 1-hydroxy-2-methyl-2-(E)-butenyl 4-diphosphate | intracellular | 1.17.7.1 | AciX8_1792 | -
R08210 | Dimethylallyl diphosphate + H2O + NAD(+) ⇌ H(+) + NADH(2-) + 1-hydroxy-2-methyl-2-(E)-butenyl 4-diphosphate | intracellular | 1.17.1.2 | AciX8_1345 | -
isopentenyl-diphosphate:NAD(P)+ oxidoreductase | H2O + NADP(+) + Isopentenyl diphosphate ⇌ H(+) + NADPH + 1-hydroxy-2-methyl-2-(E)-butenyl 4-diphosphate | intracellular | 1.17.1.2 | AciX8_1345 | -
isopentenyl-diphosphate:NAD+ oxidoreductase | H2O + NAD(+) + Isopentenyl diphosphate ⇌ H(+) + NADH(2-) + 1-hydroxy-2-methyl-2-(E)-butenyl 4-diphosphate | intracellular | 1.17.1.2 | AciX8_1345 | -
ATP:4-(Cytidine 5'-diphospho)-2-C-methyl-D-erythritol 2-phosphotransferase | H(+) + 4-CDP-2-C-methyl-D-erythritol 2-phosphate + ADP ⇌ 4-CDP-2-C-methyl-D-erythritol(2-) + ATP | intracellular | 2.7.1.148 | AciX8_4692 | -
2-Phospho-4-(cytidine 5'-diphospho)-2-C-methyl-D-erythritol CMP-lyase (cyclizing) | 4-CDP-2-C-methyl-D-erythritol 2-phosphate ⇌ 2-C-methyl-D-erythritol 2,4-cyclic diphosphate(2-) + CMP | intracellular | 4.6.1.12 | AciX8_3913 | -
GPPSYN-RXN | Dimethylallyl diphosphate + Isopentenyl diphosphate ⇌ Geranyl diphosphate + diphosphate(3-) | intracellular | 2.5.1.1, 2.5.1.10, 2.5.1.29 | AciX8_3863 | -
Geranyl-diphosphate:isopentenyl-diphosphate geranyltrans-transferase | Geranyl diphosphate + Isopentenyl diphosphate ⇌ diphosphate(3-) + Farnesyl diphosphate | intracellular | 2.5.1.1, 2.5.1.10, 2.5.1.29 | AciX8_3863 | -
(2E,6E)-farnesyl-diphosphate:isopentenyl-diphosphate cistransferase (adding 8 isopentenyl units) | Farnesyl diphosphate + 8 Isopentenyl diphosphate ⇌ 8 diphosphate(3-) + Undecaprenyl diphosphate | intracellular | 2.5.1.31 | AciX8_3014 or AciX8_3849 | -
trans,trans-Farnesyl-diphosphate:isopentenyl-diphosphate farnesyltranstransferase | Farnesyl diphosphate + Isopentenyl diphosphate ⇌ diphosphate(3-) + Geranylgeranyl diphosphate | intracellular | 2.5.1.29 | AciX8_3863 | -
(2E,6E)-farnesyl-diphosphate:isopentenyl-diphosphate farnesyltranstransferase (adding 5 isopentenyl units) | Farnesyl diphosphate + 5 Isopentenyl diphosphate ⇌ 5 diphosphate(3-) + all-trans-Octaprenyl diphosphate | intracellular | 2.5.1.90 | AciX8_3391 | -

Genes: AciX8_1188, AciX8_3892, AciX8_3854, AciX8_3912, AciX8_4692, AciX8_3913, AciX8_1792, AciX8_1345, AciX8_3863, AciX8_3014, AciX8_3849, AciX8_3391